Male whole body metabolic reconstruction, Harvetta. (Digital-Metabolic-Twin-Centre/gpuGEM): Pyruvate metabolism (part 3 of 3)
Organism: Homo sapiens
433 reactions and 41 genes.

288. "Malic Enzyme (NADP), Mitochondrial" (Ovary_ME2m), EC 1.1.1.40
   NADP + L-Malic acid -> NADPH + Carbon dioxide + Pyruvic acid  (mitochondrion)
   Genes: ME2 or ME3

289. Methylglyoxal Synthase (Ovary_MGSA), EC 4.2.3.3
   Dihydroxyacetone phosphate -> Phosphate + Pyruvaldehyde  (cytosol)

290. Lactoylglutathione Lyase (Ovary_LGTHL), EC 4.4.1.5
   Pyruvaldehyde + Glutathione -> S-Lactoylglutathione  (cytosol)
   Genes: GLO1

291. Hydroxyacylglutathione Hydrolase (Ovary_GLYOX), EC 3.1.2.6
   Water + S-Lactoylglutathione -> Hydrogen Ion + Glutathione + D-Lactic acid  (cytosol)
   Genes: HAGH

292. (R)-Lactate:Ferricytochrome-C 2-Oxidoreductase (Ovary_HMR_3859), EC 1.1.2.4
   2 Ferricytochrome C [mitochondrion] + D-Lactic acid [cytosol] -> 2 Hydrogen Ion [cytosol] + Pyruvic acid [cytosol] + 2 Ferrocytochrome C [mitochondrion]
   Genes: LDHD or CYB5D1

293. Alcohol Dehydrogenase (D-Lactaldehyde) (Uterus_ALCD22_D)
   NAD + D-Lactaldehyde -> Hydrogen Ion + NADH + Pyruvaldehyde  (cytosol)
   Genes: ADH1C or ADHFE1 or (ADH1C and ADH1A) or ADH4 or ADH6 or PTGR3 or (ADH1B and ADH1A) or ADH5 or ADH1A or ADH1B or PTGR3 or ADH7 or (ADH1B and ADH1C)

294. Acetone Monooxygenase (Uterus_ACTNMO)
   Oxygen + Hydrogen Ion + NADPH + Acetone -> Water + NADP + Hydroxyacetone  (cytosol)
   Genes: CYP2E1

295. Aldose Reductase (Acetol) (Uterus_ALR3)
   Hydrogen Ion + NADPH + Hydroxyacetone -> NADP + "(S)-Propane-1,2-diol"  (cytosol)
   Genes: AKR1A1 or AKR7A2 or AKR1A1 or AKR1B1

296. "Alcohol Dehydrogenase (L-1, 2-Propanediol)" (Uterus_ALCD21_L), EC 1.1.1.1
   NAD + "(S)-Propane-1,2-diol" -> Hydrogen Ion + NADH + Lactaldehyde  (cytosol)
   Genes: ADH6 or ADH1B or ADH1B and ADH1A or ADH5 or ADH1C or PTGR3 or ADHFE1 or ADH4 or ADH1A or (ADH1C and ADH1A) or PTGR3 or (ADH1B and ADH1C) or ADH7

297. D-Lactaldehyde:NAD+ Oxidoreductase (Glutathione-Formylating) (Uterus_LALDO)
   NAD + D-Lactaldehyde + Glutathione <-> Hydrogen Ion + NADH + S-Lactoylglutathione  (cytosol)
   Genes: ADH5

298. D-Lactate Dehydrogenase (Uterus_LDH_D), EC 1.1.1.28
   NAD + D-Lactic acid <-> Hydrogen Ion + Pyruvic acid + NADH  (cytosol)
   Genes: LDHD or LDHD

299. Hydroxyacylglutathione Hydrolase (Uterus_GLYOX), EC 3.1.2.6
   Water + S-Lactoylglutathione -> Hydrogen Ion + Glutathione + D-Lactic acid  (cytosol)
   Genes: HAGH

300. Lactoylglutathione Lyase (Uterus_LGTHL), EC 4.4.1.5
   Pyruvaldehyde + Glutathione -> S-Lactoylglutathione  (cytosol)
   Genes: GLO1

301. (R)-Lactate:Ferricytochrome-C 2-Oxidoreductase (Uterus_HMR_3859), EC 1.1.2.4
   2 Ferricytochrome C [mitochondrion] + D-Lactic acid [cytosol] -> 2 Hydrogen Ion [cytosol] + Pyruvic acid [cytosol] + 2 Ferrocytochrome C [mitochondrion]
   Genes: LDHD or CYB5D1

302. "Lactaldehyde Dehydrogenase, Mitochondrial" (Uterus_LCADim), EC 1.2.1.3
   Water + NAD + Lactaldehyde -> 2 Hydrogen Ion + NADH + L-Lactic acid  (mitochondrion)
   Genes: ALDH6A1 or ALDH5A1 or ALDH4A1 or ALDH18A1 or ALDH2 or ALDH5A1 or ALDH1B1 or ALDH4A1

303. L-Lactate Dehydrogenase (Uterus_LDH_Lm), EC 1.1.1.27
   NAD + L-Lactic acid <-> Hydrogen Ion + NADH + Pyruvic acid  (mitochondrion)
   Genes: LDHA or LDHB or LDHD

304. Pyruvate Carboxylase (Uterus_PCm), EC 6.4.1.1
   Pyruvic acid + Adenosine triphosphate + Hydrogen carbonate -> Hydrogen Ion + ADP + Phosphate + Oxalacetic acid  (mitochondrion)
   Genes: PC or PC

305. "L-Lactate Dehydrogenase, Cytosolic/Mitochondrial" (Uterus_L_LACDcm)
   2 Ferricytochrome C [mitochondrion] + L-Lactic acid [cytosol] -> 2 Hydrogen Ion [cytosol] + Pyruvic acid [cytosol] + 2 Ferrocytochrome C [mitochondrion]
   Genes: CYB5D1

306. "Malic Enzyme (NAD), Mitochondrial" (Uterus_ME1m), EC 1.1.1.38, 1.1.1.39
   NAD + L-Malic acid -> NADH + Carbon dioxide + Pyruvic acid  (mitochondrion)
   Genes: ME2

307. Methylglyoxal Synthase (Uterus_MGSA), EC 4.2.3.3
   Dihydroxyacetone phosphate -> Phosphate + Pyruvaldehyde  (cytosol)

308. Acetyl Coenzyme A Hydrolase (Uterus_r0062), EC 3.1.2.1
   Water + Acetyl-CoA -> Hydrogen Ion + Coenzyme A + Acetic acid  (mitochondrion)
   Genes: ACOT12

309. "Lactaldehyde Dehydrogenase, Mitochondrial" (Breast_LCADim), EC 1.2.1.3
   Water + NAD + Lactaldehyde -> 2 Hydrogen Ion + NADH + L-Lactic acid  (mitochondrion)
   Genes: ALDH6A1 or ALDH5A1 or ALDH4A1 or ALDH18A1 or ALDH2 or ALDH5A1 or ALDH1B1 or ALDH4A1

310. L-Lactate Dehydrogenase (Breast_LDH_Lm), EC 1.1.1.27
   NAD + L-Lactic acid <-> Hydrogen Ion + NADH + Pyruvic acid  (mitochondrion)
   Genes: LDHA or LDHB or LDHD

311. Pyruvate Carboxylase (Breast_PCm), EC 6.4.1.1
   Pyruvic acid + Adenosine triphosphate + Hydrogen carbonate -> Hydrogen Ion + ADP + Phosphate + Oxalacetic acid  (mitochondrion)
   Genes: PC or PC

312. "Malic Enzyme (NAD), Mitochondrial" (Breast_ME1m), EC 1.1.1.38, 1.1.1.39
   NAD + L-Malic acid -> NADH + Carbon dioxide + Pyruvic acid  (mitochondrion)
   Genes: ME2

313. Acetyl Coenzyme A Hydrolase (Breast_r0062), EC 3.1.2.1
   Water + Acetyl-CoA -> Hydrogen Ion + Coenzyme A + Acetic acid  (mitochondrion)
   Genes: ACOT12

314. Transport Reaction (Breast_r0818)
   dUMP [mitochondrion] -> dUMP [cytosol]

315. D-Lactate Dehydrogenase (Breast_LDH_D), EC 1.1.1.28
   NAD + D-Lactic acid <-> Hydrogen Ion + Pyruvic acid + NADH  (cytosol)
   Genes: LDHD or LDHD

316. Aldose Reductase (Methylglyoxal) (Breast_ALR2), EC 1.1.1.-
   Hydrogen Ion + NADPH + Pyruvaldehyde -> NADP + Hydroxyacetone  (cytosol)
   Genes: AKR1A1 or AKR7A2 or AKR1A1 or AKR1B1

317. Aldose Reductase (Acetol) (Breast_ALR3)
   Hydrogen Ion + NADPH + Hydroxyacetone -> NADP + "(S)-Propane-1,2-diol"  (cytosol)
   Genes: AKR1A1 or AKR7A2 or AKR1A1 or AKR1B1

318. "Alcohol Dehydrogenase (L-1, 2-Propanediol)" (Breast_ALCD21_L), EC 1.1.1.1
   NAD + "(S)-Propane-1,2-diol" -> Hydrogen Ion + NADH + Lactaldehyde  (cytosol)
   Genes: ADH6 or ADH1B or ADH1B and ADH1A or ADH5 or ADH1C or PTGR3 or ADHFE1 or ADH4 or ADH1A or (ADH1C and ADH1A) or PTGR3 or (ADH1B and ADH1C) or ADH7

319. Acetol Monooxygenase (Breast_ACTLMO)
   Oxygen + Hydrogen Ion + NADPH + Hydroxyacetone -> 2 Water + NADP + Pyruvaldehyde  (cytosol)
   Genes: CYP2E1

320. 2-Oxopropanal:NADP+ Oxidoreductase (Breast_r0055), EC 1.2.1.49
   Water + NADP + Pyruvaldehyde -> 2 Hydrogen Ion + Pyruvic acid + NADPH  (cytosol)

321. Acetone Monooxygenase (Breast_ACTNMO)
   Oxygen + Hydrogen Ion + NADPH + Acetone -> Water + NADP + Hydroxyacetone  (cytosol)
   Genes: CYP2E1

322. "Propane-1, 2-Diol:NADP+ 1-Oxidoreductase" (Breast_PPDOy), EC 1.1.1.-
   Hydrogen Ion + NADPH + D-Lactaldehyde -> NADP + Propylene glycol  (cytosol)
   Genes: AKR7A2 or AKR1B1 or AKR1A1 or AKR1A1

323. Glyoxylate Reductase (NADP+) (Breast_HMR_8501), EC 1.1.1.79, 1.1.1.81
   Hydrogen Ion + NADPH + Pyruvaldehyde -> NADP + D-Lactaldehyde  (cytosol)
   Genes: GRHPR

324. Alcohol Dehydrogenase (L-Lactaldehyde) (Breast_ALCD22_L), EC 1.1.1.21, 1.1.1.6
   NAD + Lactaldehyde -> Hydrogen Ion + NADH + Pyruvaldehyde  (cytosol)
   Genes: ADH1C or ADHFE1 or (ADH1C and ADH1A) or ADH4 or ADH6 or PTGR3 or (ADH1B and ADH1A) or ADH5 or ADH1A or ADH1B or PTGR3 or ADH7 or (ADH1B and ADH1C)

325. (R)-Lactate:Ferricytochrome-C 2-Oxidoreductase (Breast_HMR_3859), EC 1.1.2.4
   2 Ferricytochrome C [mitochondrion] + D-Lactic acid [cytosol] -> 2 Hydrogen Ion [cytosol] + Pyruvic acid [cytosol] + 2 Ferrocytochrome C [mitochondrion]
   Genes: LDHD or CYB5D1

326. "Malic Enzyme (NAD), Mitochondrial" (Cervix_ME1m), EC 1.1.1.38, 1.1.1.39
   NAD + L-Malic acid -> NADH + Carbon dioxide + Pyruvic acid  (mitochondrion)
   Genes: ME2

327. Pyruvate Carboxylase (Cervix_PCm), EC 6.4.1.1
   Pyruvic acid + Adenosine triphosphate + Hydrogen carbonate -> Hydrogen Ion + ADP + Phosphate + Oxalacetic acid  (mitochondrion)
   Genes: PC or PC

328. L-Lactate Dehydrogenase (Cervix_LDH_Lm), EC 1.1.1.27
   NAD + L-Lactic acid <-> Hydrogen Ion + NADH + Pyruvic acid  (mitochondrion)
   Genes: LDHA or LDHB or LDHD

329. Acetyl Coenzyme A Hydrolase (Cervix_r0062), EC 3.1.2.1
   Water + Acetyl-CoA -> Hydrogen Ion + Coenzyme A + Acetic acid  (mitochondrion)
   Genes: ACOT12

330. D-Lactate Dehydrogenase (Cervix_LDH_D), EC 1.1.1.28
   NAD + D-Lactic acid <-> Hydrogen Ion + Pyruvic acid + NADH  (cytosol)
   Genes: LDHD or LDHD

331. (R)-Lactate:Ferricytochrome-C 2-Oxidoreductase (Cervix_HMR_3859), EC 1.1.2.4
   2 Ferricytochrome C [mitochondrion] + D-Lactic acid [cytosol] -> 2 Hydrogen Ion [cytosol] + Pyruvic acid [cytosol] + 2 Ferrocytochrome C [mitochondrion]
   Genes: LDHD or CYB5D1

332. "Malic Enzyme (NAD), Mitochondrial" (Bcells_ME1m), EC 1.1.1.38, 1.1.1.39
   NAD + L-Malic acid -> NADH + Carbon dioxide + Pyruvic acid  (mitochondrion)
   Genes: ME2

333. Pyruvate Carboxylase (Bcells_PCm), EC 6.4.1.1
   Pyruvic acid + Adenosine triphosphate + Hydrogen carbonate -> Hydrogen Ion + ADP + Phosphate + Oxalacetic acid  (mitochondrion)
   Genes: PC or PC

334. L-Lactate Dehydrogenase (Bcells_LDH_Lm), EC 1.1.1.27
   NAD + L-Lactic acid <-> Hydrogen Ion + NADH + Pyruvic acid  (mitochondrion)
   Genes: LDHA or LDHB or LDHD

335. Methylglyoxal Synthase (Bcells_MGSA), EC 4.2.3.3
   Dihydroxyacetone phosphate -> Phosphate + Pyruvaldehyde  (cytosol)

336. Aldose Reductase (Methylglyoxal) (Bcells_ALR2), EC 1.1.1.-
   Hydrogen Ion + NADPH + Pyruvaldehyde -> NADP + Hydroxyacetone  (cytosol)
   Genes: AKR1A1 or AKR7A2 or AKR1A1 or AKR1B1

337. Aldose Reductase (Acetol) (Bcells_ALR3)
   Hydrogen Ion + NADPH + Hydroxyacetone -> NADP + "(S)-Propane-1,2-diol"  (cytosol)
   Genes: AKR1A1 or AKR7A2 or AKR1A1 or AKR1B1

338. "Alcohol Dehydrogenase (L-1, 2-Propanediol)" (Bcells_ALCD21_L), EC 1.1.1.1
   NAD + "(S)-Propane-1,2-diol" -> Hydrogen Ion + NADH + Lactaldehyde  (cytosol)
   Genes: ADH6 or ADH1B or ADH1B and ADH1A or ADH5 or ADH1C or PTGR3 or ADHFE1 or ADH4 or ADH1A or (ADH1C and ADH1A) or PTGR3 or (ADH1B and ADH1C) or ADH7

339. D-Lactate Dehydrogenase (Bcells_LDH_D), EC 1.1.1.28
   NAD + D-Lactic acid <-> Hydrogen Ion + Pyruvic acid + NADH  (cytosol)
   Genes: LDHD or LDHD

340. "Propane-1, 2-Diol:NADP+ 1-Oxidoreductase" (Bcells_PPDOy), EC 1.1.1.-
   Hydrogen Ion + NADPH + D-Lactaldehyde -> NADP + Propylene glycol  (cytosol)
   Genes: AKR7A2 or AKR1B1 or AKR1A1 or AKR1A1

341. Glyoxylate Reductase (NADP+) (Bcells_HMR_8501), EC 1.1.1.79, 1.1.1.81
   Hydrogen Ion + NADPH + Pyruvaldehyde -> NADP + D-Lactaldehyde  (cytosol)
   Genes: GRHPR

342. Alcohol Dehydrogenase (L-Lactaldehyde) (Bcells_ALCD22_L), EC 1.1.1.21, 1.1.1.6
   NAD + Lactaldehyde -> Hydrogen Ion + NADH + Pyruvaldehyde  (cytosol)
   Genes: ADH1C or ADHFE1 or (ADH1C and ADH1A) or ADH4 or ADH6 or PTGR3 or (ADH1B and ADH1A) or ADH5 or ADH1A or ADH1B or PTGR3 or ADH7 or (ADH1B and ADH1C)

343. Lactoylglutathione Lyase (Bcells_LGTHL), EC 4.4.1.5
   Pyruvaldehyde + Glutathione -> S-Lactoylglutathione  (cytosol)
   Genes: GLO1

344. Hydroxyacylglutathione Hydrolase (Bcells_GLYOX), EC 3.1.2.6
   Water + S-Lactoylglutathione -> Hydrogen Ion + Glutathione + D-Lactic acid  (cytosol)
   Genes: HAGH

345. (R)-Lactate:Ferricytochrome-C 2-Oxidoreductase (Bcells_HMR_3859), EC 1.1.2.4
   2 Ferricytochrome C [mitochondrion] + D-Lactic acid [cytosol] -> 2 Hydrogen Ion [cytosol] + Pyruvic acid [cytosol] + 2 Ferrocytochrome C [mitochondrion]
   Genes: LDHD or CYB5D1

346. "Malic Enzyme (NAD), Mitochondrial" (CD4Tcells_ME1m), EC 1.1.1.38, 1.1.1.39
   NAD + L-Malic acid -> NADH + Carbon dioxide + Pyruvic acid  (mitochondrion)
   Genes: ME2

347. Pyruvate Carboxylase (CD4Tcells_PCm), EC 6.4.1.1
   Pyruvic acid + Adenosine triphosphate + Hydrogen carbonate -> Hydrogen Ion + ADP + Phosphate + Oxalacetic acid  (mitochondrion)
   Genes: PC or PC

348. Methylglyoxal Synthase (CD4Tcells_MGSA), EC 4.2.3.3
   Dihydroxyacetone phosphate -> Phosphate + Pyruvaldehyde  (cytosol)

349. Aldose Reductase (Methylglyoxal) (CD4Tcells_ALR2), EC 1.1.1.-
   Hydrogen Ion + NADPH + Pyruvaldehyde -> NADP + Hydroxyacetone  (cytosol)
   Genes: AKR1A1 or AKR7A2 or AKR1A1 or AKR1B1

350. Aldose Reductase (Acetol) (CD4Tcells_ALR3)
   Hydrogen Ion + NADPH + Hydroxyacetone -> NADP + "(S)-Propane-1,2-diol"  (cytosol)
   Genes: AKR1A1 or AKR7A2 or AKR1A1 or AKR1B1

351. "Alcohol Dehydrogenase (L-1, 2-Propanediol)" (CD4Tcells_ALCD21_L), EC 1.1.1.1
   NAD + "(S)-Propane-1,2-diol" -> Hydrogen Ion + NADH + Lactaldehyde  (cytosol)
   Genes: ADH6 or ADH1B or ADH1B and ADH1A or ADH5 or ADH1C or PTGR3 or ADHFE1 or ADH4 or ADH1A or (ADH1C and ADH1A) or PTGR3 or (ADH1B and ADH1C) or ADH7

352. D-Lactate Dehydrogenase (CD4Tcells_LDH_D), EC 1.1.1.28
   NAD + D-Lactic acid <-> Hydrogen Ion + Pyruvic acid + NADH  (cytosol)
   Genes: LDHD or LDHD

353. Glyoxylate Reductase (NADP+) (CD4Tcells_HMR_8501), EC 1.1.1.79, 1.1.1.81
   Hydrogen Ion + NADPH + Pyruvaldehyde -> NADP + D-Lactaldehyde  (cytosol)
   Genes: GRHPR

354. Alcohol Dehydrogenase (D-Lactaldehyde) (CD4Tcells_ALCD22_D)
   NAD + D-Lactaldehyde -> Hydrogen Ion + NADH + Pyruvaldehyde  (cytosol)
   Genes: ADH1C or ADHFE1 or (ADH1C and ADH1A) or ADH4 or ADH6 or PTGR3 or (ADH1B and ADH1A) or ADH5 or ADH1A or ADH1B or PTGR3 or ADH7 or (ADH1B and ADH1C)

355. Lactoylglutathione Lyase (CD4Tcells_LGTHL), EC 4.4.1.5
   Pyruvaldehyde + Glutathione -> S-Lactoylglutathione  (cytosol)
   Genes: GLO1

356. Hydroxyacylglutathione Hydrolase (CD4Tcells_GLYOX), EC 3.1.2.6
   Water + S-Lactoylglutathione -> Hydrogen Ion + Glutathione + D-Lactic acid  (cytosol)
   Genes: HAGH

357. (R)-Lactate:Ferricytochrome-C 2-Oxidoreductase (CD4Tcells_HMR_3859), EC 1.1.2.4
   2 Ferricytochrome C [mitochondrion] + D-Lactic acid [cytosol] -> 2 Hydrogen Ion [cytosol] + Pyruvic acid [cytosol] + 2 Ferrocytochrome C [mitochondrion]
   Genes: LDHD or CYB5D1

358. Alcohol Dehydrogenase (L-Lactaldehyde) (CD4Tcells_ALCD22_L), EC 1.1.1.21, 1.1.1.6
   NAD + Lactaldehyde -> Hydrogen Ion + NADH + Pyruvaldehyde  (cytosol)
   Genes: ADH1C or ADHFE1 or (ADH1C and ADH1A) or ADH4 or ADH6 or PTGR3 or (ADH1B and ADH1A) or ADH5 or ADH1A or ADH1B or PTGR3 or ADH7 or (ADH1B and ADH1C)

359. "Malic Enzyme (NAD), Mitochondrial" (Nkcells_ME1m), EC 1.1.1.38, 1.1.1.39
   NAD + L-Malic acid -> NADH + Carbon dioxide + Pyruvic acid  (mitochondrion)
   Genes: ME2

360. Pyruvate Carboxylase (Nkcells_PCm), EC 6.4.1.1
   Pyruvic acid + Adenosine triphosphate + Hydrogen carbonate -> Hydrogen Ion + ADP + Phosphate + Oxalacetic acid  (mitochondrion)
   Genes: PC or PC

361. L-Lactate Dehydrogenase (Nkcells_LDH_Lm), EC 1.1.1.27
   NAD + L-Lactic acid <-> Hydrogen Ion + NADH + Pyruvic acid  (mitochondrion)
   Genes: LDHA or LDHB or LDHD

362. Methylglyoxal Synthase (Nkcells_MGSA), EC 4.2.3.3
   Dihydroxyacetone phosphate -> Phosphate + Pyruvaldehyde  (cytosol)

363. Lactoylglutathione Lyase (Nkcells_LGTHL), EC 4.4.1.5
   Pyruvaldehyde + Glutathione -> S-Lactoylglutathione  (cytosol)
   Genes: GLO1

364. Hydroxyacylglutathione Hydrolase (Nkcells_GLYOX), EC 3.1.2.6
   Water + S-Lactoylglutathione -> Hydrogen Ion + Glutathione + D-Lactic acid  (cytosol)
   Genes: HAGH

365. D-Lactate Dehydrogenase (Nkcells_LDH_D), EC 1.1.1.28
   NAD + D-Lactic acid <-> Hydrogen Ion + Pyruvic acid + NADH  (cytosol)
   Genes: LDHD or LDHD

366. "Propane-1, 2-Diol:NADP+ 1-Oxidoreductase" (Nkcells_PPDOy), EC 1.1.1.-
   Hydrogen Ion + NADPH + D-Lactaldehyde -> NADP + Propylene glycol  (cytosol)
   Genes: AKR7A2 or AKR1B1 or AKR1A1 or AKR1A1

367. Glyoxylate Reductase (NADP+) (Nkcells_HMR_8501), EC 1.1.1.79, 1.1.1.81
   Hydrogen Ion + NADPH + Pyruvaldehyde -> NADP + D-Lactaldehyde  (cytosol)
   Genes: GRHPR

368. (R)-Lactate:Ferricytochrome-C 2-Oxidoreductase (Nkcells_HMR_3859), EC 1.1.2.4
   2 Ferricytochrome C [mitochondrion] + D-Lactic acid [cytosol] -> 2 Hydrogen Ion [cytosol] + Pyruvic acid [cytosol] + 2 Ferrocytochrome C [mitochondrion]
   Genes: LDHD or CYB5D1

369. Acetyl Coenzyme A Hydrolase (Nkcells_r0062), EC 3.1.2.1
   Water + Acetyl-CoA -> Hydrogen Ion + Coenzyme A + Acetic acid  (mitochondrion)
   Genes: ACOT12

370. "Malic Enzyme (NAD), Mitochondrial" (Monocyte_ME1m), EC 1.1.1.38, 1.1.1.39
   NAD + L-Malic acid -> NADH + Carbon dioxide + Pyruvic acid  (mitochondrion)
   Genes: ME2

371. Pyruvate Carboxylase (Monocyte_PCm), EC 6.4.1.1
   Pyruvic acid + Adenosine triphosphate + Hydrogen carbonate -> Hydrogen Ion + ADP + Phosphate + Oxalacetic acid  (mitochondrion)
   Genes: PC or PC

372. L-Lactate Dehydrogenase (Monocyte_LDH_Lm), EC 1.1.1.27
   NAD + L-Lactic acid <-> Hydrogen Ion + NADH + Pyruvic acid  (mitochondrion)
   Genes: LDHA or LDHB or LDHD

373. Methylglyoxal Synthase (Monocyte_MGSA), EC 4.2.3.3
   Dihydroxyacetone phosphate -> Phosphate + Pyruvaldehyde  (cytosol)

374. Lactoylglutathione Lyase (Monocyte_LGTHL), EC 4.4.1.5
   Pyruvaldehyde + Glutathione -> S-Lactoylglutathione  (cytosol)
   Genes: GLO1

375. Hydroxyacylglutathione Hydrolase (Monocyte_GLYOX), EC 3.1.2.6
   Water + S-Lactoylglutathione -> Hydrogen Ion + Glutathione + D-Lactic acid  (cytosol)
   Genes: HAGH

376. "Propane-1, 2-Diol:NADP+ 1-Oxidoreductase" (Monocyte_PPDOy), EC 1.1.1.-
   Hydrogen Ion + NADPH + D-Lactaldehyde -> NADP + Propylene glycol  (cytosol)
   Genes: AKR7A2 or AKR1B1 or AKR1A1 or AKR1A1

377. "Alcohol Dehydrogenase (D-1, 2-Propanediol)" (Monocyte_ALCD21_D), EC 1.1.1.77
   NAD + Propylene glycol -> Hydrogen Ion + NADH + D-Lactaldehyde  (cytosol)
   Genes: ADH4 or PTGR3 or ADH1B or ADH5 or ADH7 or (ADH1B and ADH1A) or ADH1A or ADH6 or ADHFE1 or (ADH1B and ADH1C) or (ADH1C and ADH1A) or PTGR3 or ADH1C

378. D-Lactate Dehydrogenase (Monocyte_LDH_D), EC 1.1.1.28
   NAD + D-Lactic acid <-> Hydrogen Ion + Pyruvic acid + NADH  (cytosol)
   Genes: LDHD or LDHD

379. Glyoxylate Reductase (NADP+) (Monocyte_HMR_8501), EC 1.1.1.79, 1.1.1.81
   Hydrogen Ion + NADPH + Pyruvaldehyde -> NADP + D-Lactaldehyde  (cytosol)
   Genes: GRHPR

380. Alcohol Dehydrogenase (D-Lactaldehyde) (Monocyte_ALCD22_D)
   NAD + D-Lactaldehyde -> Hydrogen Ion + NADH + Pyruvaldehyde  (cytosol)
   Genes: ADH1C or ADHFE1 or (ADH1C and ADH1A) or ADH4 or ADH6 or PTGR3 or (ADH1B and ADH1A) or ADH5 or ADH1A or ADH1B or PTGR3 or ADH7 or (ADH1B and ADH1C)

381. (R)-Lactate:Ferricytochrome-C 2-Oxidoreductase (Monocyte_HMR_3859), EC 1.1.2.4
   2 Ferricytochrome C [mitochondrion] + D-Lactic acid [cytosol] -> 2 Hydrogen Ion [cytosol] + Pyruvic acid [cytosol] + 2 Ferrocytochrome C [mitochondrion]
   Genes: LDHD or CYB5D1

382. Transport Reaction (Monocyte_r0818)
   dUMP [mitochondrion] -> dUMP [cytosol]

383. "Malic Enzyme (NAD), Mitochondrial" (Platelet_ME1m), EC 1.1.1.38, 1.1.1.39
   NAD + L-Malic acid -> NADH + Carbon dioxide + Pyruvic acid  (mitochondrion)
   Genes: ME2

384. Pyruvate Carboxylase (Platelet_PCm), EC 6.4.1.1
   Pyruvic acid + Adenosine triphosphate + Hydrogen carbonate -> Hydrogen Ion + ADP + Phosphate + Oxalacetic acid  (mitochondrion)
   Genes: PC or PC

385. L-Lactate Dehydrogenase (Platelet_LDH_Lm), EC 1.1.1.27
   NAD + L-Lactic acid <-> Hydrogen Ion + NADH + Pyruvic acid  (mitochondrion)
   Genes: LDHA or LDHB or LDHD

386. Methylglyoxal Synthase (Platelet_MGSA), EC 4.2.3.3
   Dihydroxyacetone phosphate -> Phosphate + Pyruvaldehyde  (cytosol)

387. Aldose Reductase (Methylglyoxal) (Platelet_ALR2), EC 1.1.1.-
   Hydrogen Ion + NADPH + Pyruvaldehyde -> NADP + Hydroxyacetone  (cytosol)
   Genes: AKR1A1 or AKR7A2 or AKR1A1 or AKR1B1

388. Aldose Reductase (Acetol) (Platelet_ALR3)
   Hydrogen Ion + NADPH + Hydroxyacetone -> NADP + "(S)-Propane-1,2-diol"  (cytosol)
   Genes: AKR1A1 or AKR7A2 or AKR1A1 or AKR1B1

389. "Alcohol Dehydrogenase (L-1, 2-Propanediol)" (Platelet_ALCD21_L), EC 1.1.1.1
   NAD + "(S)-Propane-1,2-diol" -> Hydrogen Ion + NADH + Lactaldehyde  (cytosol)
   Genes: ADH6 or ADH1B or ADH1B and ADH1A or ADH5 or ADH1C or PTGR3 or ADHFE1 or ADH4 or ADH1A or (ADH1C and ADH1A) or PTGR3 or (ADH1B and ADH1C) or ADH7

390. D-Lactate Dehydrogenase (Platelet_LDH_D), EC 1.1.1.28
   NAD + D-Lactic acid <-> Hydrogen Ion + Pyruvic acid + NADH  (cytosol)
   Genes: LDHD or LDHD

391. Glyoxylate Reductase (NADP+) (Platelet_HMR_8501), EC 1.1.1.79, 1.1.1.81
   Hydrogen Ion + NADPH + Pyruvaldehyde -> NADP + D-Lactaldehyde  (cytosol)
   Genes: GRHPR

392. Alcohol Dehydrogenase (D-Lactaldehyde) (Platelet_ALCD22_D)
   NAD + D-Lactaldehyde -> Hydrogen Ion + NADH + Pyruvaldehyde  (cytosol)
   Genes: ADH1C or ADHFE1 or (ADH1C and ADH1A) or ADH4 or ADH6 or PTGR3 or (ADH1B and ADH1A) or ADH5 or ADH1A or ADH1B or PTGR3 or ADH7 or (ADH1B and ADH1C)

393. "Propane-1, 2-Diol:NADP+ 1-Oxidoreductase" (Platelet_PPDOy), EC 1.1.1.-
   Hydrogen Ion + NADPH + D-Lactaldehyde -> NADP + Propylene glycol  (cytosol)
   Genes: AKR7A2 or AKR1B1 or AKR1A1 or AKR1A1

394. "Alcohol Dehydrogenase (D-1, 2-Propanediol)" (Platelet_ALCD21_D), EC 1.1.1.77
   NAD + Propylene glycol -> Hydrogen Ion + NADH + D-Lactaldehyde  (cytosol)
   Genes: ADH4 or PTGR3 or ADH1B or ADH5 or ADH7 or (ADH1B and ADH1A) or ADH1A or ADH6 or ADHFE1 or (ADH1B and ADH1C) or (ADH1C and ADH1A) or PTGR3 or ADH1C

395. Lactoylglutathione Lyase (Platelet_LGTHL), EC 4.4.1.5
   Pyruvaldehyde + Glutathione -> S-Lactoylglutathione  (cytosol)
   Genes: GLO1

396. Hydroxyacylglutathione Hydrolase (Platelet_GLYOX), EC 3.1.2.6
   Water + S-Lactoylglutathione -> Hydrogen Ion + Glutathione + D-Lactic acid  (cytosol)
   Genes: HAGH

397. (R)-Lactate:Ferricytochrome-C 2-Oxidoreductase (Platelet_HMR_3859), EC 1.1.2.4
   2 Ferricytochrome C [mitochondrion] + D-Lactic acid [cytosol] -> 2 Hydrogen Ion [cytosol] + Pyruvic acid [cytosol] + 2 Ferrocytochrome C [mitochondrion]
   Genes: LDHD or CYB5D1

398. Alcohol Dehydrogenase (L-Lactaldehyde) (Platelet_ALCD22_L), EC 1.1.1.21, 1.1.1.6
   NAD + Lactaldehyde -> Hydrogen Ion + NADH + Pyruvaldehyde  (cytosol)
   Genes: ADH1C or ADHFE1 or (ADH1C and ADH1A) or ADH4 or ADH6 or PTGR3 or (ADH1B and ADH1A) or ADH5 or ADH1A or ADH1B or PTGR3 or ADH7 or (ADH1B and ADH1C)

399. Transport Reaction (Platelet_r0818)
   dUMP [mitochondrion] -> dUMP [cytosol]

400. Malic Enzyme (NADP) (RBC_ME2), EC 1.1.1.40
   NADP + L-Malic acid -> Pyruvic acid + NADPH + Carbon dioxide  (cytosol)
   Genes: ME1

401. D-Lactate Dehydrogenase (RBC_LDH_D), EC 1.1.1.28
   NAD + D-Lactic acid <-> Hydrogen Ion + Pyruvic acid + NADH  (cytosol)
   Genes: LDHD or LDHD

402. Acetol Monooxygenase (RBC_ACTLMO)
   Oxygen + Hydrogen Ion + NADPH + Hydroxyacetone -> 2 Water + NADP + Pyruvaldehyde  (cytosol)
   Genes: CYP2E1

403. Lactoylglutathione Lyase (RBC_LGTHL), EC 4.4.1.5
   Pyruvaldehyde + Glutathione -> S-Lactoylglutathione  (cytosol)
   Genes: GLO1

404. Hydroxyacylglutathione Hydrolase (RBC_GLYOX), EC 3.1.2.6
   Water + S-Lactoylglutathione -> Hydrogen Ion + Glutathione + D-Lactic acid  (cytosol)
   Genes: HAGH

405. Acetone Monooxygenase (RBC_ACTNMO)
   Oxygen + Hydrogen Ion + NADPH + Acetone -> Water + NADP + Hydroxyacetone  (cytosol)
   Genes: CYP2E1

406. "Propane-1, 2-Diol:NADP+ 1-Oxidoreductase" (RBC_PPDOy), EC 1.1.1.-
   Hydrogen Ion + NADPH + D-Lactaldehyde -> NADP + Propylene glycol  (cytosol)
   Genes: AKR7A2 or AKR1B1 or AKR1A1 or AKR1A1

407. Glyoxylate Reductase (NADP+) (RBC_HMR_8501), EC 1.1.1.79, 1.1.1.81
   Hydrogen Ion + NADPH + Pyruvaldehyde -> NADP + D-Lactaldehyde  (cytosol)
   Genes: GRHPR

408. Alcohol Dehydrogenase (D-Lactaldehyde) (RBC_ALCD22_D)
   NAD + D-Lactaldehyde -> Hydrogen Ion + NADH + Pyruvaldehyde  (cytosol)
   Genes: ADH1C or ADHFE1 or (ADH1C and ADH1A) or ADH4 or ADH6 or PTGR3 or (ADH1B and ADH1A) or ADH5 or ADH1A or ADH1B or PTGR3 or ADH7 or (ADH1B and ADH1C)

409. Methylglyoxal Synthase (RBC_MGSA), EC 4.2.3.3
   Dihydroxyacetone phosphate -> Phosphate + Pyruvaldehyde  (cytosol)

410. Methylglyoxal Synthase (Gall_MGSA), EC 4.2.3.3
   Dihydroxyacetone phosphate -> Phosphate + Pyruvaldehyde  (cytosol)

411. Transport Reaction (Gall_r0818)
   dUMP [mitochondrion] -> dUMP [cytosol]

412. Acetyl Coenzyme A Hydrolase (Pancreas_ACOAHi), EC 3.1.2.1
   Water + Acetyl-CoA -> Hydrogen Ion + Coenzyme A + Acetic acid  (cytosol)
   Genes: ACOT12

413. "Lactaldehyde Dehydrogenase, Mitochondrial" (Pancreas_LCADim), EC 1.2.1.3
   Water + NAD + Lactaldehyde -> 2 Hydrogen Ion + NADH + L-Lactic acid  (mitochondrion)
   Genes: ALDH6A1 or ALDH5A1 or ALDH4A1 or ALDH18A1 or ALDH2 or ALDH5A1 or ALDH1B1 or ALDH4A1

414. Methylglyoxal Synthase (Pancreas_MGSA), EC 4.2.3.3
   Dihydroxyacetone phosphate -> Phosphate + Pyruvaldehyde  (cytosol)

415. Transport Reaction (Pancreas_r0818)
   dUMP [mitochondrion] -> dUMP [cytosol]

416. Methyglyoxylate Synthase 2 (from G3P) (Spleen_MGSA2), EC 4.2.3.-
   Glyceraldehyde 3-Phosphate -> Phosphate + Pyruvaldehyde  (cytosol)

417. "Alcohol Dehydrogenase (D-1, 2-Propanediol)" (Brain_ALCD21_D), EC 1.1.1.77
   NAD + Propylene glycol -> Hydrogen Ion + NADH + D-Lactaldehyde  (cytosol)
   Genes: ADH4 or PTGR3 or ADH1B or ADH5 or ADH7 or (ADH1B and ADH1A) or ADH1A or ADH6 or ADHFE1 or (ADH1B and ADH1C) or (ADH1C and ADH1A) or PTGR3 or ADH1C

418. Alcohol Dehydrogenase (D-Lactaldehyde) (Brain_ALCD22_D)
   NAD + D-Lactaldehyde -> Hydrogen Ion + NADH + Pyruvaldehyde  (cytosol)
   Genes: ADH1C or ADHFE1 or (ADH1C and ADH1A) or ADH4 or ADH6 or PTGR3 or (ADH1B and ADH1A) or ADH5 or ADH1A or ADH1B or PTGR3 or ADH7 or (ADH1B and ADH1C)

419. Methylglyoxal Synthase (Lung_MGSA), EC 4.2.3.3
   Dihydroxyacetone phosphate -> Phosphate + Pyruvaldehyde  (cytosol)

420. Methylglyoxal Synthase (Muscle_MGSA), EC 4.2.3.3
   Dihydroxyacetone phosphate -> Phosphate + Pyruvaldehyde  (cytosol)

421. Acetyl Coenzyme A Hydrolase (Muscle_r0062), EC 3.1.2.1
   Water + Acetyl-CoA -> Hydrogen Ion + Coenzyme A + Acetic acid  (mitochondrion)
   Genes: ACOT12

422. "Hydroxyacylglutathione Hydrolase, Mitochondrial" (Retina_GLYOXm), EC 3.1.2.6
   Water + S-Lactoylglutathione -> Hydrogen Ion + Glutathione + D-Lactic acid  (mitochondrion)
   Genes: HAGH

423. Acetyl Coenzyme A Hydrolase (Heart_ACOAHi), EC 3.1.2.1
   Water + Acetyl-CoA -> Hydrogen Ion + Coenzyme A + Acetic acid  (cytosol)
   Genes: ACOT12

424. "Alcohol Dehydrogenase (D-1, 2-Propanediol)" (Heart_ALCD21_D), EC 1.1.1.77
   NAD + Propylene glycol -> Hydrogen Ion + NADH + D-Lactaldehyde  (cytosol)
   Genes: ADH4 or PTGR3 or ADH1B or ADH5 or ADH7 or (ADH1B and ADH1A) or ADH1A or ADH6 or ADHFE1 or (ADH1B and ADH1C) or (ADH1C and ADH1A) or PTGR3 or ADH1C

425. Alcohol Dehydrogenase (D-Lactaldehyde) (Heart_ALCD22_D)
   NAD + D-Lactaldehyde -> Hydrogen Ion + NADH + Pyruvaldehyde  (cytosol)
   Genes: ADH1C or ADHFE1 or (ADH1C and ADH1A) or ADH4 or ADH6 or PTGR3 or (ADH1B and ADH1A) or ADH5 or ADH1A or ADH1B or PTGR3 or ADH7 or (ADH1B and ADH1C)

426. "L-Lactate Dehydrogenase, Cytosolic/Mitochondrial" (Heart_L_LACDcm)
   2 Ferricytochrome C [mitochondrion] + L-Lactic acid [cytosol] -> 2 Hydrogen Ion [cytosol] + Pyruvic acid [cytosol] + 2 Ferrocytochrome C [mitochondrion]
   Genes: CYB5D1

427. Methylglyoxal Synthase (Agland_MGSA), EC 4.2.3.3
   Dihydroxyacetone phosphate -> Phosphate + Pyruvaldehyde  (cytosol)

428. "L-Lactate Dehydrogenase, Cytosolic/Mitochondrial" (Urinarybladder_L_LACDcm)
   2 Ferricytochrome C [mitochondrion] + L-Lactic acid [cytosol] -> 2 Hydrogen Ion [cytosol] + Pyruvic acid [cytosol] + 2 Ferrocytochrome C [mitochondrion]
   Genes: CYB5D1

429. Methyglyoxylate Synthase 2 (from G3P) (Thyroidgland_MGSA2), EC 4.2.3.-
   Glyceraldehyde 3-Phosphate -> Phosphate + Pyruvaldehyde  (cytosol)

430. "Lactaldehyde Dehydrogenase, Mitochondrial" (Stomach_LCADim), EC 1.2.1.3
   Water + NAD + Lactaldehyde -> 2 Hydrogen Ion + NADH + L-Lactic acid  (mitochondrion)
   Genes: ALDH6A1 or ALDH5A1 or ALDH4A1 or ALDH18A1 or ALDH2 or ALDH5A1 or ALDH1B1 or ALDH4A1

431. Transport Reaction (Ovary_r0818)
   dUMP [mitochondrion] -> dUMP [cytosol]

432. Transport Reaction (Uterus_r0818)
   dUMP [mitochondrion] -> dUMP [cytosol]

433. Transport Reaction (Cervix_r0818)
   dUMP [mitochondrion] -> dUMP [cytosol]